AGORA2 Streptococcus sanguinis SK72: NAD metabolism
Organism: Streptococcus sanguinis SK72
14 reactions and 18 genes.

- ATP + NAD+ => ADP + H+ + NADP+ in the cytosol. NAD Kinase (EC 2.7.1.23), encoded by HMPREF9381_RS06450.
- dTTP + NAD+ => dTDP + H+ + NADP+ in the cytosol. NAD kinase (dTTP) (EC 2.7.1.23), encoded by HMPREF9381_RS06450.
- ATP + H+ + NMN => NAD+ + Diphosphate in the cytosol. nicotinamide-nucleotide adenylyltransferase (EC 2.7.7.1, 2.7.7.18), encoded by HMPREF9381_RS01585 or HMPREF9381_RS09275.
- ADP + H+ + NMN => ATP + N-Ribosylnicotinamide in the cytosol. NMN phosphatase (EC 3.1.3.2), encoded by HMPREF9381_RS01585 or HMPREF9381_RS07615.
- phosphate + N-Ribosylnicotinamide <=> H+ + Nicotinamide + alpha-D-Ribose 1-phosphate in the cytosol. Purine-Nucleoside Phosphorylase (EC 2.4.2.-, 2.4.2.1), encoded by (HMPREF9381_RS06210 or HMPREF9381_RS06215) or HMPREF9381_RS06210 or (WP_002904575.1 or WP_002904577.1).
- H2O + Nicotinamide => Nicotinate + Ammonium in the cytosol. nicotinamidase (EC 3.5.1.19), encoded by HMPREF9381_RS09330.
- H+ + Nicotinate + 5-Phospho-alpha-D-ribose 1-diphosphate => Nicotinate D-ribonucleotide + Diphosphate in the cytosol. NAPRTase (EC 2.4.2.11), encoded by HMPREF9381_RS03225 or WP_002905202.1.
- ATP + H+ + Nicotinate D-ribonucleotide => Deamino-NAD+ + Diphosphate in the cytosol. Nicotinate-Nucleotide Adenylyltransferase (EC 2.7.7.1, 2.7.7.18), encoded by 888809.3.421.peg.
- ATP + Deamino-NAD+ + Ammonium => AMP + H+ + NAD+ + Diphosphate in the cytosol. NAD synthase (nh3) (EC 6.3.1.5, 6.3.5.1), encoded by 888809.3.1655.peg.
- ATP + Deamino-NAD+ + L-glutamine + H2O => AMP + L-glutamate + H+ + NAD+ + Diphosphate in the cytosol. NAD Synthase (Glutamine-Hydrolysing) (EC 6.3.5.1), encoded by WP_002905712.1.
- 5,6-Dimethylbenzimidazole + Nicotinate D-ribonucleotide => N1-(5-Phospho-alpha-D-ribosyl)-5,6-dimethylbenzimidazole + H+ + Nicotinate in the cytosol. Nicotinate-nucleotide dimethylbenzimidazole phosphoribosyltransferase (EC 2.4.2.21), encoded by WP_002903896.1 or HMPREF9381_RS09555.
- H+ + Nicotinate + alpha-D-Ribose 1-phosphate <=> Nicotinate D-ribonucleoside + phosphate in the cytosol. nucleotide phosphatase (EC 2.4.2.1), encoded by (HMPREF9381_RS06215 or HMPREF9381_RS06210) or (WP_002904575.1 or WP_002904577.1).
- H2O + Nicotinate D-ribonucleotide => Nicotinate D-ribonucleoside + phosphate in the cytosol. Nicotinate D-Ribonucleotide Phosphohydrolase (EC 3.1.3.-, 3.1.3.5), encoded by HMPREF9381_RS06320.
- Hydrogen peroxide + H+ + NADH => 2 H2O + NAD+ in the cytosol. NADH peroxidase, encoded by HMPREF9381_RS06785 or HMPREF9381_RS06785.

Genes: HMPREF9381_RS06450, 888809.3.1655.peg, WP_002905712.1, HMPREF9381_RS03225, WP_002905202.1, HMPREF9381_RS01585, HMPREF9381_RS09275, HMPREF9381_RS07615, HMPREF9381_RS09330, 888809.3.421.peg, WP_002903896.1, HMPREF9381_RS09555, HMPREF9381_RS06215, HMPREF9381_RS06210, WP_002904575.1, WP_002904577.1, HMPREF9381_RS06785, HMPREF9381_RS06320